Reactions with no subsystem in Shewanella baltica (part 1 of 3)
Subsystem of Shewanella_baltica_S15_bc12_testmultiplegenomes (TheMEMOLab/SalmonMicrobialGenomeAtlas_SMGA), a genome-scale metabolic model of Shewanella baltica. It holds 302 reactions and 255 genes.

- 2 H+ + Hydrogen peroxide + 2 Ferrocytochrome c-553 <-> 2 H2O + 2 Ferricytochrome c-553 in the cytosol. ferrocytochrome c hydrogen peroxide oxidoreductase (EC 1.11.1.5), encoded by Shewanella_baltica_S15_bc12__testmultiplegenomes.RAST.CDS.2643.
- 4 H+ + O2 + 4 Ferrocytochrome c-553 -> 2 H2O + 4 Ferricytochrome c-553 in the cytosol. Ferrocytochrome c oxygen oxidoreductase (EC 1.7.2.1, 1.9.3.1), encoded by Shewanella_baltica_S15_bc12__testmultiplegenomes.RAST.CDS.4517 or Shewanella_baltica_S15_bc12__testmultiplegenomes.RAST.CDS.4520 or Shewanella_baltica_S15_bc12__testmultiplegenomes.RAST.CDS.4518.
- ATP + H+ + Diphosphate <-> ADP + Inorganic triphosphate in the cytosol. polyphosphate kinase (EC 2.7.4.1), encoded by Shewanella_baltica_S15_bc12__testmultiplegenomes.RAST.CDS.1942.
- H2O + Inorganic triphosphate -> 2 H+ + Phosphate + Diphosphate in the cytosol. Triphosphate phosphohydrolase (EC 3.6.1.1, 3.6.1.25), encoded by Shewanella_baltica_S15_bc12__testmultiplegenomes.RAST.CDS.3638.
- AMP + Inorganic triphosphate <-> ADP + Diphosphate in the cytosol. adenylate kinase Inorganic triphosphate, encoded by Shewanella_baltica_S15_bc12__testmultiplegenomes.RAST.CDS.2657.
- 2 ATP + Reduced-Flavoproteins + 2 Cbi(II) <-> 3 H+ + 2 Inorganic triphosphate + 2 Adenosyl cobinamide + Oxidized-Flavoproteins in the cytosol. R_rxn42230 (EC 2.5.1.17), encoded by Shewanella_baltica_S15_bc12__testmultiplegenomes.RAST.CDS.3532.
- ATP + D-Fructose -> H+ + ADP + D-Fructose 6-phosphate in the cytosol. ATP D fructose 6 phosphotransferase (EC 2.7.1.1, 2.7.1.4), encoded by Shewanella_baltica_S15_bc12__testmultiplegenomes.RAST.CDS.72.
- D-Glucose 6-phosphate <-> D-Fructose 6-phosphate in the cytosol. D glucose 6 phosphate aldose ketose isomerase (EC 5.3.1.9), encoded by Shewanella_baltica_S15_bc12__testmultiplegenomes.RAST.CDS.3399.
- H2O + Lactose <-> D-Glucose + D-Galactose in the cytosol. Lactose galactohydrolase (EC 3.2.1.108, 3.2.1.23), encoded by Shewanella_baltica_S15_bc12__testmultiplegenomes.RAST.CDS.1019.
- Maltose + Maltohexaose <-> D-Glucose + Maltoheptaose in the cytosol. Amylomaltase maltohexaose (EC 2.4.1.25), encoded by Shewanella_baltica_S15_bc12__testmultiplegenomes.RAST.CDS.3213.
- H2O + Maltopentaose <-> D-Glucose + Maltotetraose in the cytosol. Maltodextrin glucosidase maltopentaose, encoded by Shewanella_baltica_S15_bc12__testmultiplegenomes.RAST.CDS.2105 or Shewanella_baltica_S15_bc12__testmultiplegenomes.RAST.CDS.2249.
- H2O + Maltohexaose <-> D-Glucose + Maltopentaose in the cytosol. Maltodextrin glucosidase maltohexaose, encoded by Shewanella_baltica_S15_bc12__testmultiplegenomes.RAST.CDS.2105 or Shewanella_baltica_S15_bc12__testmultiplegenomes.RAST.CDS.2249.
- Phosphate + Maltopentaose <-> D-Glucose 1-phosphate + Maltotetraose in the cytosol. Maltodextrin phosphorylase maltopentaose, encoded by Shewanella_baltica_S15_bc12__testmultiplegenomes.RAST.CDS.3210.
- Phosphate + Maltohexaose <-> D-Glucose 1-phosphate + Maltopentaose in the cytosol. Maltodextrin phosphorylase maltohexaose, encoded by Shewanella_baltica_S15_bc12__testmultiplegenomes.RAST.CDS.3210.
- H2O + L-Cystathionine -> Ammonium + Pyruvate + L-Homocysteine in the cytosol. Cystathionine L homocysteine lyase deaminating (EC 4.4.1.8), encoded by Shewanella_baltica_S15_bc12__testmultiplegenomes.RAST.CDS.1945.
- Pyruvate + CTP -> H+ + Phosphoenolpyruvate + CDP in the cytosol. CTP pyruvate 2 O phosphotransferase (EC 2.7.1.40), encoded by Shewanella_baltica_S15_bc12__testmultiplegenomes.RAST.CDS.2154.
- CDP + grxr <-> H2O + DCDP + grxo in the cytosol. ribonucleoside diphosphate reductase CDP glutaredoxin, encoded by Shewanella_baltica_S15_bc12__testmultiplegenomes.RAST.CDS.1853.
- 3'-Phosphoadenylyl sulfate + grxr <-> H+ + Adenosine 3',5'-bisphosphate + Sulfite + grxo in the cytosol. phosphoadenylyl sulfate reductase glutaredoxin (EC 1.8.4.8), encoded by Shewanella_baltica_S15_bc12__testmultiplegenomes.RAST.CDS.1853.
- ADP + grxr <-> H2O + DADP + grxo in the cytosol. ribonucleoside diphosphate reductase ADP glutaredoxin, encoded by Shewanella_baltica_S15_bc12__testmultiplegenomes.RAST.CDS.1853.
- H+ + GMP + DATP <-> GDP + DADP in the cytosol. Guanylate kinase, encoded by Shewanella_baltica_S15_bc12__testmultiplegenomes.RAST.CDS.4292.
- UDP + grxr <-> H2O + DUDP + grxo in the cytosol. ribonucleoside diphosphate reductase UDP glutaredoxin, encoded by Shewanella_baltica_S15_bc12__testmultiplegenomes.RAST.CDS.1853.
- H2O + Adenosine 3',5'-bisphosphate -> Phosphate + AMP in the cytosol. Adenosine 3 5 bisphosphate 3 phosphohydrolase (EC 3.1.3.7), encoded by Shewanella_baltica_S15_bc12__testmultiplegenomes.RAST.CDS.179 or Shewanella_baltica_S15_bc12__testmultiplegenomes.RAST.CDS.1497.
- Pyruvate + UTP -> H+ + UDP + Phosphoenolpyruvate in the cytosol. UTP pyruvate 2 O phosphotransferase (EC 2.7.1.40), encoded by Shewanella_baltica_S15_bc12__testmultiplegenomes.RAST.CDS.2154.
- H2O + 3-Phospho-D-glyceroyl phosphate -> H+ + Phosphate + 3-Phospho-D-glycerate in the cytosol. 3 Phospho D glyceroyl phosphate phosphohydrolase (EC 3.6.1.7), encoded by Shewanella_baltica_S15_bc12__testmultiplegenomes.RAST.CDS.2498 or Shewanella_baltica_S15_bc12__testmultiplegenomes.RAST.CDS.1989.
- Maltose + Acetyl-CoA -> Coenzyme A + Acetyl-maltose in the cytosol. Acetyl CoA maltose O acetyltransferase (EC 2.3.1.79), encoded by Shewanella_baltica_S15_bc12__testmultiplegenomes.RAST.CDS.2735 or Shewanella_baltica_S15_bc12__testmultiplegenomes.RAST.CDS.2736 or Shewanella_baltica_S15_bc12__testmultiplegenomes.RAST.CDS.747.
- Nicotinamide adenine dinucleotide + Dihydrolipoamide <-> H+ + Nicotinamide adenine dinucleotide - reduced + Lipoamide in the cytosol. Dihydrolipoamide NAD plus oxidoreductase (EC 1.8.1.4), encoded by Shewanella_baltica_S15_bc12__testmultiplegenomes.RAST.CDS.425 or Shewanella_baltica_S15_bc12__testmultiplegenomes.RAST.CDS.425.
- Nicotinamide adenine dinucleotide + 3-Hydroxy-2-methylpropanoate <-> H+ + Nicotinamide adenine dinucleotide - reduced + 2-Methyl-3-oxopropanoate in the cytosol. 3 Hydroxy 2 methylpropanoate NAD plus oxidoreductase (EC 1.1.1.31), encoded by (Shewanella_baltica_S15_bc12__testmultiplegenomes.RAST.CDS.18 or Shewanella_baltica_S15_bc12__testmultiplegenomes.RAST.CDS.2870) or Shewanella_baltica_S15_bc12__testmultiplegenomes.RAST.CDS.1524.
- Nicotinamide adenine dinucleotide + Coenzyme A + 2-Methyl-3-oxopropanoate <-> CO2 + Nicotinamide adenine dinucleotide - reduced + Propanoyl-CoA in the cytosol. 2 Methyl 3 oxopropanoate NAD plus oxidoreductase CoA propanoylating (EC 1.2.1.27), encoded by Shewanella_baltica_S15_bc12__testmultiplegenomes.RAST.CDS.1520.
- Flavin adenine dinucleotide reduced + Trans-2-Methylbut-2-enoyl-CoA -> H+ + Flavin adenine dinucleotide oxidized + 2-Methylbutanoyl-CoA in the cytosol. Branched chain acyl CoA dehydrogenase (EC 1.3.99.12), encoded by Shewanella_baltica_S15_bc12__testmultiplegenomes.RAST.CDS.1521.
- O-Succinylbenzoyl-CoA -> Coenzyme A + 1,4-Dihydroxy-2-naphthoate in the cytosol. O Succinylbenzoyl CoA 1 4 dihydroxy 2 naphthoate lyase (EC 4.1.3.36), encoded by Shewanella_baltica_S15_bc12__testmultiplegenomes.RAST.CDS.4698.
- Hydroxy ethyl Thiamin diphosphate + 2-Oxobutanoate <-> Thiamine diphosphate + (S)-2-Aceto-2-hydroxybutanoate in the cytosol. S 2 Aceto 2 hydroxybutanoate pyruvate lyase carboxylating (EC 2.2.1.6), encoded by (Shewanella_baltica_S15_bc12__testmultiplegenomes.RAST.CDS.2475 or Shewanella_baltica_S15_bc12__testmultiplegenomes.RAST.CDS.337) and (Shewanella_baltica_S15_bc12__testmultiplegenomes.RAST.CDS.2476 or Shewanella_baltica_S15_bc12__testmultiplegenomes.RAST.CDS.338).
- 40.1102 ATP + 35.5403 H2O + 0.00280616 Thiamine diphosphate + 0.00280616 Riboflavin + 0.00280616 Fe2+ + 0.00280616 Iron (Fe3+) + 0.00280616 Nicotinamide adenine dinucleotide + 0.00280616 Nicotinamide adenine dinucleotide phosphate + 0.219088 L-Glutamate + 0.219088 L-Glutamine + 0.00280616 Reduced glutathione + 0.00280616 Coenzyme A + 0.0908319 UTP + 0.00280616 FMN + 0.00280616 Flavin adenine dinucleotide oxidized + 0.00280616 Pyridoxal 5'-phosphate + 0.127801 L-Methionine + 0.00280616 S-Adenosyl-L-methionine + 0.179456 L-Serine + 0.427934 L-Alanine + 0.00280616 Protoheme + 0.135407 GTP + 0.200831 L-Aspartate + 0.50987 Glycine + 0.00280616 UDP-N-acetyl-D-glucosamine + 0.285438 L-Lysine + 0.200831 L-Asparagine + 0.0841036 CTP + 0.00280616 Sulfate + 0.246697 L-Arginine + 0.00280616 Putrescine + 0.0472019 L-Tryptophan + 0.154519 L-Phenylalanine + 0.120677 L-Tyrosine + 0.211073 L-Threonine + 0.0761465 L-Cysteine + 0.00280616 5,6,7,8-Tetrahydrofolate + 0.00280616 10-Formyltetrahydrofolate + 0.00280616 5-Methyltetrahydrofolate + 0.00280616 Biotin + 0.375389 L-Leucine + 0.0171427 DATP + 0.0792636 L-Histidine + 0.352233 L-Valine + 0.184355 L-Proline + 0.00280616 Adenosylcobalamin + 0.0148998 DGTP + 0.00280616 Spermidine + 0.0171427 DTTP + 0.241799 L-Isoleucine + 0.0148998 DCTP + 0.00280616 Siroheme + 0.0250106 Undecaprenyl diphosphate + 0.00280616 Zinc + 0.00280616 Potassium + 0.00280616 ACP + 0.00280616 Calcium + 0.00280616 Copper + 0.00280616 Magnesium + 0.0311453 Phosphatidylethanolamine (dioctadecanoyl, n-C18:0) + 0.0311453 Phosphatidylglycerol (dioctadecanoyl, n-C18:0) + 0.00280616 Co2+ + 0.00280616 Ubiquinone-8 + 0.00280616 Menaquinone 8 + 0.00280616 2-Demethylmenaquinone 8 + 0.0250106 PGP + proteinsynth + dnarep + rnatrans + 0.00280616 Chloride + 0.00280616 Manganese + 0.0311453 Cardiolipin (tetraoctadecanoyl, n-C18:0) + 0.0250106 Core oligosaccharide lipid A -> 40 H+ + 40 ADP + 39.9972 Phosphate + Biomass: total + 0.484603 Diphosphate + 0.00280616 5,6-Dimethylbenzimidazole + 0.00280616 Cobinamide + 0.00280616 Apoprotein + 0.0250106 PGPm1 in the cytosol. GramNegativeBiomass auto biomass, no gene assigned.
- Undecaprenyl-diphospho-N-acetylmuramoyl-(N-acetylglucosamine)-L-ala-D-glu-meso-2,6-diaminopimeloyl-D-ala-D-ala + PGPm1 <-> Undecaprenyl diphosphate + PGP in the cytosol. Peptidoglycan subunit synthesis, encoded by Shewanella_baltica_S15_bc12__testmultiplegenomes.RAST.CDS.253 or Shewanella_baltica_S15_bc12__testmultiplegenomes.RAST.CDS.612.
- ATP + H2O + Selenomethionine -> H+ + Phosphate + Diphosphate + Se-Adenosylselenomethionine in the cytosol. ATP L selenomethione S adenosyltransferase (EC 2.5.1.6), encoded by Shewanella_baltica_S15_bc12__testmultiplegenomes.RAST.CDS.845.
- Nicotinamide adenine dinucleotide phosphate + gdprmn <-> H+ + Nicotinamide adenine dinucleotide phosphate - reduced + gdpormn in the cytosol. dTDP 6 deoxy L mannose NADP plus 4 oxidoreductase (EC 1.1.1.133), encoded by Shewanella_baltica_S15_bc12__testmultiplegenomes.RAST.CDS.4182 or Shewanella_baltica_S15_bc12__testmultiplegenomes.RAST.CDS.1496 or Shewanella_baltica_S15_bc12__testmultiplegenomes.RAST.CDS.3063.
- ATP + Ammonium + Undecaprenyl-diphospho-N-acetylmuramoyl-(N-acetylglucosamine)-L-alanyl-D-glutamyl-L-lysyl-D-alanyl-D-alanine -> H+ + ADP + Phosphate + Undecaprenyl-diphospho-N-acetylmuramoyl-(N-acetylglucosamine)-L-alanyl-D-glutaminyl-L-lysyl-D-alanyl-D-alanine in the cytosol. Undecaprenyl diphospho N acetylmuramoyl N acetylglucosamine (EC 6.3.1.2), encoded by Shewanella_baltica_S15_bc12__testmultiplegenomes.RAST.CDS.2165 or Shewanella_baltica_S15_bc12__testmultiplegenomes.RAST.CDS.4346.
- ATP + Ammonium + Undecaprenyl-diphospho-N-acetylmuramoyl-(N-acetylglucosamine)-L-ala-D-glu-meso-2,6-diaminopimeloyl-D-ala-D-ala -> H+ + ADP + Phosphate + Undecaprenyl-diphospho-N-acetylmuramoyl-(N-acetylglucosamine)-L-alanyl-D-glutaminyl-meso-2,6-diaminopimeloyl-D-alanyl-D-alanine in the cytosol. Undecaprenyl diphospho N acetylmuramoyl N acetylglucosamine (EC 6.3.1.2), encoded by Shewanella_baltica_S15_bc12__testmultiplegenomes.RAST.CDS.2165 or Shewanella_baltica_S15_bc12__testmultiplegenomes.RAST.CDS.4346.
- Isopentenyl diphosphate + All trans Pentaprenyl diphosphate -> H+ + Diphosphate + All trans Hexaprenyl diphosphate in the cytosol. R05613 (EC 2.5.1.-, 2.5.1.33), encoded by Shewanella_baltica_S15_bc12__testmultiplegenomes.RAST.CDS.3477.
- Isopentenyl diphosphate + All trans Hexaprenyl diphosphate -> H+ + Diphosphate + All-trans-Heptaprenyl diphosphate in the cytosol. R05612 (EC 2.5.1.-, 2.5.1.30), encoded by Shewanella_baltica_S15_bc12__testmultiplegenomes.RAST.CDS.3477.
- 2 O2 + Nicotinamide adenine dinucleotide - reduced + 2 Nitric oxide -> H+ + Nicotinamide adenine dinucleotide + 2 Nitrate in the cytosol. nitric oxide NADPH2 oxygen oxidoreductase (EC 1.14.12.17), encoded by Shewanella_baltica_S15_bc12__testmultiplegenomes.RAST.CDS.3428.
- 2 O2 + Nicotinamide adenine dinucleotide phosphate - reduced + 2 Nitric oxide -> H+ + Nicotinamide adenine dinucleotide phosphate + 2 Nitrate in the cytosol. nitric oxide NADPH2 oxygen oxidoreductase (EC 1.14.12.17), encoded by Shewanella_baltica_S15_bc12__testmultiplegenomes.RAST.CDS.3428.
- H2O + 5-Hydroxyisourate -> H+ + CO2 + alltn_R in the cytosol. R06063, encoded by unknown gene.
- H2O + 5-Hydroxyisourate -> H+ + CO2 + Allantoin in the cytosol. R06064, encoded by unknown gene.
- ATP + Coenzyme A + Fatty acid (Iso-C14:0) -> Diphosphate + AMP + itdcoa in the cytosol. FACOAL140ISO (EC 6.2.1.3), encoded by Shewanella_baltica_S15_bc12__testmultiplegenomes.RAST.CDS.1971 or Shewanella_baltica_S15_bc12__testmultiplegenomes.RAST.CDS.4296 or Shewanella_baltica_S15_bc12__testmultiplegenomes.RAST.CDS.2726 or Shewanella_baltica_S15_bc12__testmultiplegenomes.RAST.CDS.3488 or Shewanella_baltica_S15_bc12__testmultiplegenomes.RAST.CDS.81.
- Glycerol 3-phosphate + itdcoa -> Coenzyme A + 1itdecg3p in the cytosol. isotetradecanoyl glycerol 3 phosphate O acyltransferase (EC 2.3.1.15), encoded by Shewanella_baltica_S15_bc12__testmultiplegenomes.RAST.CDS.4513.
- ATP + Coenzyme A + Fatty acid (Anteiso-C15:0) -> Diphosphate + AMP + aipdcoa in the cytosol. FACOAL150anteiso (EC 6.2.1.3), encoded by Shewanella_baltica_S15_bc12__testmultiplegenomes.RAST.CDS.81 or Shewanella_baltica_S15_bc12__testmultiplegenomes.RAST.CDS.2726 or Shewanella_baltica_S15_bc12__testmultiplegenomes.RAST.CDS.3488 or Shewanella_baltica_S15_bc12__testmultiplegenomes.RAST.CDS.1971 or Shewanella_baltica_S15_bc12__testmultiplegenomes.RAST.CDS.4296.
- Glycerol 3-phosphate + aipdcoa -> Coenzyme A + 1aipdecg3p in the cytosol. anteisopentadecanoyl glycerol 3 phosphate O acyltransferase (EC 2.3.1.15), encoded by Shewanella_baltica_S15_bc12__testmultiplegenomes.RAST.CDS.4513.
- ATP + Coenzyme A + Fatty acid (Iso-C15:0) -> Diphosphate + AMP + ipdcoa in the cytosol. FACOAL150ISO (EC 6.2.1.3), encoded by Shewanella_baltica_S15_bc12__testmultiplegenomes.RAST.CDS.81 or Shewanella_baltica_S15_bc12__testmultiplegenomes.RAST.CDS.3488 or Shewanella_baltica_S15_bc12__testmultiplegenomes.RAST.CDS.2726 or Shewanella_baltica_S15_bc12__testmultiplegenomes.RAST.CDS.1971 or Shewanella_baltica_S15_bc12__testmultiplegenomes.RAST.CDS.4296.
- Glycerol 3-phosphate + ipdcoa -> Coenzyme A + 1ipdecg3p in the cytosol. isopentadecanoyl glycerol 3 phosphate O acyltransferase (EC 2.3.1.15), encoded by Shewanella_baltica_S15_bc12__testmultiplegenomes.RAST.CDS.4513.
- ATP + Coenzyme A + Fatty acid (iso-C16:0) -> Diphosphate + AMP + ihdcoa in the cytosol. FACOAL160ISO (EC 6.2.1.3), encoded by Shewanella_baltica_S15_bc12__testmultiplegenomes.RAST.CDS.1971 or Shewanella_baltica_S15_bc12__testmultiplegenomes.RAST.CDS.4296 or Shewanella_baltica_S15_bc12__testmultiplegenomes.RAST.CDS.2726 or Shewanella_baltica_S15_bc12__testmultiplegenomes.RAST.CDS.3488 or Shewanella_baltica_S15_bc12__testmultiplegenomes.RAST.CDS.81.
- Glycerol 3-phosphate + ihdcoa -> Coenzyme A + 1ihdecg3p in the cytosol. isohexadecanoyl glycerol 3 phosphate O acyltransferase (EC 2.3.1.15), encoded by Shewanella_baltica_S15_bc12__testmultiplegenomes.RAST.CDS.4513.
- ATP + Coenzyme A + Fatty acid (Anteiso-C17:0) -> Diphosphate + AMP + aihpdcoa in the cytosol. FACOAL170anteiso (EC 6.2.1.3), encoded by Shewanella_baltica_S15_bc12__testmultiplegenomes.RAST.CDS.3488 or Shewanella_baltica_S15_bc12__testmultiplegenomes.RAST.CDS.2726 or Shewanella_baltica_S15_bc12__testmultiplegenomes.RAST.CDS.81 or Shewanella_baltica_S15_bc12__testmultiplegenomes.RAST.CDS.1971 or Shewanella_baltica_S15_bc12__testmultiplegenomes.RAST.CDS.4296.
- Glycerol 3-phosphate + aihpdcoa -> Coenzyme A + 1aihpdecg3p in the cytosol. anteisoheptadecanoyl glycerol 3 phosphate O acyltransferase (EC 2.3.1.15), encoded by Shewanella_baltica_S15_bc12__testmultiplegenomes.RAST.CDS.4513.
- ATP + Coenzyme A + Fatty acid (Iso-C17:0) -> Diphosphate + AMP + ihpdcoa in the cytosol. FACOAL170ISO (EC 6.2.1.3), encoded by Shewanella_baltica_S15_bc12__testmultiplegenomes.RAST.CDS.4296 or Shewanella_baltica_S15_bc12__testmultiplegenomes.RAST.CDS.1971 or Shewanella_baltica_S15_bc12__testmultiplegenomes.RAST.CDS.3488 or Shewanella_baltica_S15_bc12__testmultiplegenomes.RAST.CDS.2726 or Shewanella_baltica_S15_bc12__testmultiplegenomes.RAST.CDS.81.
- Glycerol 3-phosphate + ihpdcoa -> Coenzyme A + 1ihpdecg3p in the cytosol. isoheptadecanoyl glycerol 3 phosphate O acyltransferase (EC 2.3.1.15), encoded by Shewanella_baltica_S15_bc12__testmultiplegenomes.RAST.CDS.4513.
- 4-methyl-3-hydroxy-hexanoyl-ACP <-> H2O + 4mthex2eACP in the cytosol. 4 methyl 3 hydroxy hexanoyl ACP hydro lyase (EC 4.2.1.0), encoded by Shewanella_baltica_S15_bc12__testmultiplegenomes.RAST.CDS.1483 or Shewanella_baltica_S15_bc12__testmultiplegenomes.RAST.CDS.2680.
- 6m3hocACP <-> H2O + 6mtoct2eACP in the cytosol. 6 methyl 3 hydroxy octanoyl ACP hydro lyase (EC 4.2.1.0), encoded by Shewanella_baltica_S15_bc12__testmultiplegenomes.RAST.CDS.2680.
- 8m3hdcaACP <-> H2O + 8mtdec2eACP in the cytosol. 8 methyl 3 hydroxy decanoyl ACP hydro lyase (EC 4.2.1.0), encoded by Shewanella_baltica_S15_bc12__testmultiplegenomes.RAST.CDS.2680.
- 10m3hddcaACP <-> H2O + 10mtddec2eACP in the cytosol. 10 methyl 3 hydroxy dodecanoyl ACP hydro lyase (EC 4.2.1.0), encoded by Shewanella_baltica_S15_bc12__testmultiplegenomes.RAST.CDS.1483 or Shewanella_baltica_S15_bc12__testmultiplegenomes.RAST.CDS.2680.
- 12m3hmyrsACP <-> H2O + 12mtmrs2eACP in the cytosol. 12 methyl 3 hydroxy tetra decanoyl ACP hydro lyase (EC 4.2.1.0), encoded by Shewanella_baltica_S15_bc12__testmultiplegenomes.RAST.CDS.2680.
- 14m3hpalmACP <-> H2O + 14mtpalm2eACP in the cytosol. 14 methyl 3 hydroxy hexa decanoyl ACP hydro lyase (EC 4.2.1.0), encoded by Shewanella_baltica_S15_bc12__testmultiplegenomes.RAST.CDS.1483 or Shewanella_baltica_S15_bc12__testmultiplegenomes.RAST.CDS.2680.
- 5m3hhexACP <-> H2O + 5mthex2eACP in the cytosol. 5 methyl 3 hydroxy hexanoyl ACP hydro lyase (EC 4.2.1.0), encoded by Shewanella_baltica_S15_bc12__testmultiplegenomes.RAST.CDS.1483 or Shewanella_baltica_S15_bc12__testmultiplegenomes.RAST.CDS.2680.
- 7m3hocACP <-> H2O + 7mtoct2eACP in the cytosol. 7 methyl 3 hydroxy octanoyl ACP hydro lyase (EC 4.2.1.0), encoded by Shewanella_baltica_S15_bc12__testmultiplegenomes.RAST.CDS.1483 or Shewanella_baltica_S15_bc12__testmultiplegenomes.RAST.CDS.2680.
- 9m3hdcaACP <-> H2O + 9mtdec2eACP in the cytosol. 9 methyl 3 hydroxy decanoyl ACP hydro lyase (EC 4.2.1.0), encoded by Shewanella_baltica_S15_bc12__testmultiplegenomes.RAST.CDS.2680.
- 11m3hddcaACP <-> H2O + 11mtddec2eACP in the cytosol. 11 methyl 3 hydroxy dodecanoyl ACP hydro lyase (EC 4.2.1.0), encoded by Shewanella_baltica_S15_bc12__testmultiplegenomes.RAST.CDS.2680 or Shewanella_baltica_S15_bc12__testmultiplegenomes.RAST.CDS.1483.
- 13m3hmyrsACP <-> H2O + 13mtmrs2eACP in the cytosol. 13 methyl 3 hydroxy tetra decanoyl ACP hydro lyase (EC 4.2.1.0), encoded by Shewanella_baltica_S15_bc12__testmultiplegenomes.RAST.CDS.2680.
- 15m3hpalmACP <-> H2O + 15mtpalm2eACP in the cytosol. 15 methyl 3 hydroxy hexa decanoyl ACP hydro lyase (EC 4.2.1.0), encoded by Shewanella_baltica_S15_bc12__testmultiplegenomes.RAST.CDS.2680 or Shewanella_baltica_S15_bc12__testmultiplegenomes.RAST.CDS.1483.
- Coenzyme A + Myristoyl-ACP (n-C14:0ACP) <-> Tetradecanoyl-CoA (n-C14:0CoA) + ACP in the cytosol. Acyl carrier protein acetyltransferase, encoded by Shewanella_baltica_S15_bc12__testmultiplegenomes.RAST.CDS.1815.
- H+ + Coenzyme A + Octadecanoyl-ACP (n-C18:0ACP) <-> ACP + Stearoyl-CoA (n-C18:0CoA) in the cytosol. stearyl ACP acyl carrier protein transferase (EC 2.3.1.3), encoded by Shewanella_baltica_S15_bc12__testmultiplegenomes.RAST.CDS.1815.
- ATP + ACP + Tetradecenoate (n-C14:1) -> 2 H+ + Diphosphate + AMP + Cis-tetradec-7-enoyl-[acyl-carrier protein] (n-C14:1) in the cytosol. acyl acyl carrier protein synthetase n C14 1 (EC 6.2.1.20), encoded by Shewanella_baltica_S15_bc12__testmultiplegenomes.RAST.CDS.4306 or Shewanella_baltica_S15_bc12__testmultiplegenomes.RAST.CDS.1817 or Shewanella_baltica_S15_bc12__testmultiplegenomes.RAST.CDS.4307.
- 2 H+ + Glycerol 3-phosphate + Cis-tetradec-7-enoyl-[acyl-carrier protein] (n-C14:1) -> ACP + 1-tetradec-7-enoyl-sn-glycerol 3-phosphate in the cytosol. glycerol 3 phosphate acyltransferase C14 1 (EC 2.3.1.15), encoded by Shewanella_baltica_S15_bc12__testmultiplegenomes.RAST.CDS.4513 or (Shewanella_baltica_S15_bc12__testmultiplegenomes.RAST.CDS.4307 or Shewanella_baltica_S15_bc12__testmultiplegenomes.RAST.CDS.4306 or Shewanella_baltica_S15_bc12__testmultiplegenomes.RAST.CDS.1817).
- H2O + 1-tetradec-7-enoyl-sn-glycerol 3-phosphate -> 2 H+ + Glycerol 3-phosphate + Tetradecenoate (n-C14:1) in the cytosol. Lysophospholipase L1 2 acylglycerophosphotidate n C14 1 periplasm (EC 3.1.1.5), encoded by Shewanella_baltica_S15_bc12__testmultiplegenomes.RAST.CDS.4694.
- Glycerol 3-phosphate + Dodecanoyl-ACP (n-C12:0ACP) -> ACP + 1-dodecanoyl-sn-glycerol 3-phosphate in the cytosol. glycerol 3 phosphate acyltransferase C12 0 (EC 2.3.1.15), encoded by Shewanella_baltica_S15_bc12__testmultiplegenomes.RAST.CDS.4513 or (Shewanella_baltica_S15_bc12__testmultiplegenomes.RAST.CDS.1817 or Shewanella_baltica_S15_bc12__testmultiplegenomes.RAST.CDS.4306 or Shewanella_baltica_S15_bc12__testmultiplegenomes.RAST.CDS.4307).
- H2O + 1-dodecanoyl-sn-glycerol 3-phosphate <-> H+ + Glycerol 3-phosphate + Dodecanoate (n-C12:0) in the cytosol. Lysophospholipase L1 2 acylglycerophosphotidate n C12 0 periplasm (EC 3.1.1.5), encoded by Shewanella_baltica_S15_bc12__testmultiplegenomes.RAST.CDS.4694.
- ATP + ACP + Dodecanoate (n-C12:0) -> H+ + Diphosphate + AMP + Dodecanoyl-ACP (n-C12:0ACP) in the cytosol. laurate acyl carrier protein ligase (EC 6.2.1.20), encoded by (Shewanella_baltica_S15_bc12__testmultiplegenomes.RAST.CDS.1817 or Shewanella_baltica_S15_bc12__testmultiplegenomes.RAST.CDS.4306 or Shewanella_baltica_S15_bc12__testmultiplegenomes.RAST.CDS.4307) or Shewanella_baltica_S15_bc12__testmultiplegenomes.RAST.CDS.182.
- H2O + 1-Acyl-sn-glycero-3-phosphoethanolamine (n-C12:0) <-> H+ + Sn-Glycero-3-phosphoethanolamine + Dodecanoate (n-C12:0) in the cytosol. Lysophospholipase L1 2 acylglycerophosphoethanolamine n C12 0 periplasm (EC 3.1.1.5), encoded by Shewanella_baltica_S15_bc12__testmultiplegenomes.RAST.CDS.4694.
- H2O + 1-Acyl-sn-glycero-3-phosphoglycerol (n-C12:0) <-> H+ + Dodecanoate (n-C12:0) + Glycerophosphoglycerol in the cytosol. Lysophospholipase L1 2 acylglycerophosphoglycerol n C12 0 periplasm (EC 3.1.1.5), encoded by Shewanella_baltica_S15_bc12__testmultiplegenomes.RAST.CDS.4694.
- H2O + 2-dodecanoyl-sn-glycerol 3-phosphate <-> 2 H+ + Glycerol 3-phosphate + Dodecanoate (n-C12:0) in the cytosol. Lysophospholipase L2 2 acylglycerophosphotidate n C12 0 (EC 3.1.1.5), encoded by Shewanella_baltica_S15_bc12__testmultiplegenomes.RAST.CDS.4694.
- H2O + 2-Acyl-sn-glycero-3-phosphoethanolamine (n-C12:0) <-> H+ + Sn-Glycero-3-phosphoethanolamine + Dodecanoate (n-C12:0) in the cytosol. Lysophospholipase L2 2 acylglycerophosphoethanolamine n C12 0 (EC 3.1.1.5), encoded by Shewanella_baltica_S15_bc12__testmultiplegenomes.RAST.CDS.4694.
- H2O + 2-Acyl-sn-glycero-3-phosphoglycerol (n-C12:0) <-> H+ + Dodecanoate (n-C12:0) + Glycerophosphoglycerol in the cytosol. Lysophospholipase L2 2 acylglycerophosphoglycerol n C12 0 (EC 3.1.1.5), encoded by Shewanella_baltica_S15_bc12__testmultiplegenomes.RAST.CDS.4694.
- H2O + Glycerophosphoglycerol -> H+ + Glycerol 3-phosphate + Glycerol in the cytosol. Glycerophosphodiester phosphodiesterase (EC 3.1.4.46), encoded by Shewanella_baltica_S15_bc12__testmultiplegenomes.RAST.CDS.95 or Shewanella_baltica_S15_bc12__testmultiplegenomes.RAST.CDS.714 or Shewanella_baltica_S15_bc12__testmultiplegenomes.RAST.CDS.572.
- Glycerol 3-phosphate + Myristoyl-ACP (n-C14:0ACP) -> ACP + 1-tetradecanoyl-sn-glycerol 3-phosphate in the cytosol. glycerol 3 phosphate acyltransferase C14 0 (EC 2.3.1.15), encoded by Shewanella_baltica_S15_bc12__testmultiplegenomes.RAST.CDS.4513.
- H+ + Myristoyl-ACP (n-C14:0ACP) + 1-tetradecanoyl-sn-glycerol 3-phosphate -> ACP + 1,2-ditetradecanoyl-sn-glycerol 3-phosphate in the cytosol. 1 tetradecanoyl sn glycerol 3 phosphate O acyltransferase n C14 0 (EC 2.3.1.51), encoded by Shewanella_baltica_S15_bc12__testmultiplegenomes.RAST.CDS.554.
- ATP + Hexadecanoate (n-C16:0) + ACP -> 2 H+ + Diphosphate + AMP + Palmitoyl-ACP (n-C16:0ACP) in the cytosol. palmitate acyl carrier protein ligase (EC 6.2.1.20), encoded by Shewanella_baltica_S15_bc12__testmultiplegenomes.RAST.CDS.182.
- Palmitoyl-ACP (n-C16:0ACP) + Malonyl-[acyl-carrier protein] -> CO2 + ACP + 3ooctdecACP in the cytosol. 3 Oxooctodecanoyl ACP malonyl acyl carrier protein C acyltransferase decarboxylating (EC 2.3.1.0), encoded by Shewanella_baltica_S15_bc12__testmultiplegenomes.RAST.CDS.2766 or Shewanella_baltica_S15_bc12__testmultiplegenomes.RAST.CDS.2854 or Shewanella_baltica_S15_bc12__testmultiplegenomes.RAST.CDS.1818 or Shewanella_baltica_S15_bc12__testmultiplegenomes.RAST.CDS.4318 or Shewanella_baltica_S15_bc12__testmultiplegenomes.RAST.CDS.4304.
- H+ + Nicotinamide adenine dinucleotide phosphate - reduced + 3ooctdecACP <-> Nicotinamide adenine dinucleotide phosphate + 3hoctdecACP in the cytosol. 3 Hydroxyoctodecanoyl ACP NADP plus oxidoreductase (EC 1.1.1.0), encoded by Shewanella_baltica_S15_bc12__testmultiplegenomes.RAST.CDS.1816.
- 3hoctdecACP <-> H2O + Trans-octadec-2-enoyl-[acyl-carrier protein] in the cytosol. trans Octodec 2 enoyl ACP hydro lyase (EC 4.2.1.0), encoded by Shewanella_baltica_S15_bc12__testmultiplegenomes.RAST.CDS.1483.
- (R)-3-Hydroxyoctadecanoyl-[acyl-carrier protein] <-> H2O + Trans-octadec-2-enoyl-[acyl-carrier protein] in the cytosol. 3 hydroxyacyl acyl carrier protein dehydratase n C18 0 (EC 4.2.1.61), encoded by Shewanella_baltica_S15_bc12__testmultiplegenomes.RAST.CDS.1483.
- ATP + ACP + Hexadecenoate (n-C16:1) -> 2 H+ + Diphosphate + AMP + Cis-hexadec-9-enoyl-[acyl-carrier protein] (n-C16:1) in the cytosol. acyl acyl carrier protein synthetase n C16 1 (EC 6.2.1.20), encoded by Shewanella_baltica_S15_bc12__testmultiplegenomes.RAST.CDS.182 or (Shewanella_baltica_S15_bc12__testmultiplegenomes.RAST.CDS.4307 or Shewanella_baltica_S15_bc12__testmultiplegenomes.RAST.CDS.4306 or Shewanella_baltica_S15_bc12__testmultiplegenomes.RAST.CDS.1817).
- 2 H+ + Glycerol 3-phosphate + Cis-hexadec-9-enoyl-[acyl-carrier protein] (n-C16:1) -> ACP + 1-hexadec-9-enoyl-sn-glycerol 3-phosphate in the cytosol. glycerol 3 phosphate acyltransferase C16 1 (EC 2.3.1.15), encoded by Shewanella_baltica_S15_bc12__testmultiplegenomes.RAST.CDS.4513.
- H2O + 1-hexadec-9-enoyl-sn-glycerol 3-phosphate <-> 2 H+ + Glycerol 3-phosphate + Hexadecenoate (n-C16:1) in the cytosol. Lysophospholipase L1 2 acylglycerophosphotidate n C16 1 periplasm (EC 3.1.1.5), encoded by Shewanella_baltica_S15_bc12__testmultiplegenomes.RAST.CDS.4694.
- 2 H+ + Glycerol 3-phosphate + Palmitoyl-ACP (n-C16:0ACP) -> ACP + 1-hexadecanoyl-sn-glycerol 3-phosphate in the cytosol. glycerol 3 phosphate acyltransferase C16 0 (EC 2.3.1.15), encoded by Shewanella_baltica_S15_bc12__testmultiplegenomes.RAST.CDS.4513 or (Shewanella_baltica_S15_bc12__testmultiplegenomes.RAST.CDS.4307 or Shewanella_baltica_S15_bc12__testmultiplegenomes.RAST.CDS.1817 or Shewanella_baltica_S15_bc12__testmultiplegenomes.RAST.CDS.4306).
- H2O + 1-hexadecanoyl-sn-glycerol 3-phosphate <-> 2 H+ + Glycerol 3-phosphate + Hexadecanoate (n-C16:0) in the cytosol. Lysophospholipase L1 2 acylglycerophosphotidate n C16 0 periplasm (EC 3.1.1.5), encoded by Shewanella_baltica_S15_bc12__testmultiplegenomes.RAST.CDS.4694.
- H+ + Glycerol 3-phosphate + Octadecanoyl-ACP (n-C18:0ACP) -> ACP + 1-octadecanoyl-sn-glycerol 3-phosphate in the cytosol. glycerol 3 phosphate acyltransferase C18 0 (EC 2.3.1.15), encoded by Shewanella_baltica_S15_bc12__testmultiplegenomes.RAST.CDS.4513.
- H2O + 1-octadecanoyl-sn-glycerol 3-phosphate <-> H+ + Glycerol 3-phosphate + Octadecanoate (n-C18:0) in the cytosol. Lysophospholipase L1 2 acylglycerophosphotidate n C18 0 periplasm (EC 3.1.1.5), encoded by Shewanella_baltica_S15_bc12__testmultiplegenomes.RAST.CDS.4694.
- 2 H+ + Glycerol 3-phosphate + Cis-octadec-11-enoyl-[acyl-carrier protein] (n-C18:1) -> ACP + 1-octadec-11-enoyl-sn-glycerol 3-phosphate in the cytosol. glycerol 3 phosphate acyltransferase C18 1 (EC 2.3.1.15), encoded by Shewanella_baltica_S15_bc12__testmultiplegenomes.RAST.CDS.4513.
- H+ + 1-octadec-11-enoyl-sn-glycerol 3-phosphate + Cis-octadec-11-enoyl-[acyl-carrier protein] (n-C18:1) -> ACP + 1,2-dioctadec-11-enoyl-sn-glycerol 3-phosphate in the cytosol. 1 octadec 7 enoyl sn glycerol 3 phosphate O acyltransferase n C18 1 (EC 2.3.1.51), encoded by Shewanella_baltica_S15_bc12__testmultiplegenomes.RAST.CDS.554.
- ATP + ACP + Octanoate (n-C8:0) -> H+ + Diphosphate + AMP + Octanoyl-ACP (n-C8:0ACP) in the cytosol. RXN 5741c (EC 6.2.1.20, 6.2.1.47), encoded by Shewanella_baltica_S15_bc12__testmultiplegenomes.RAST.CDS.182.
- ATP + 1,2-Diacyl-sn-glycerol (dioctadec-11-enoyl, n-C18:1) <-> ADP + 1,2-dioctadec-11-enoyl-sn-glycerol 3-phosphate in the cytosol. diacylglycerol kinase n C18 1 (EC 2.7.1.107), encoded by Shewanella_baltica_S15_bc12__testmultiplegenomes.RAST.CDS.1958.
- CTP + 1,2-dioctadec-11-enoyl-sn-glycerol 3-phosphate -> H+ + Diphosphate + CDP-1,2-dioctadec-11-enoylglycerol in the cytosol. CDP diacylglycerol synthetase n C18 1 (EC 2.7.7.41), encoded by Shewanella_baltica_S15_bc12__testmultiplegenomes.RAST.CDS.1477.
- Glycerol 3-phosphate + CDP-1,2-dioctadec-11-enoylglycerol <-> CMP + Phosphatidylglycerophosphate (dioctadec-11-enoyl, n-C18:1) in the cytosol. Phosphatidylglycerol synthase n C18 1 (EC 2.7.8.5), encoded by Shewanella_baltica_S15_bc12__testmultiplegenomes.RAST.CDS.2675.
- H2O + Phosphatidylglycerophosphate (dioctadec-11-enoyl, n-C18:1) -> H+ + Phosphate + Phosphatidylglycerol (dioctadec-11-enoyl, n-C18:1) in the cytosol. phosphatidylglycerol phosphate phosphatase periplasm n C18 1 (EC 3.1.3.27), encoded by Shewanella_baltica_S15_bc12__testmultiplegenomes.RAST.CDS.1164 or Shewanella_baltica_S15_bc12__testmultiplegenomes.RAST.CDS.359.
- L-Serine + CDP-1,2-dioctadec-11-enoylglycerol -> 2 H+ + CMP + Phosphatidylserine (dioctadec-11-enoyl, n-C18:1) in the cytosol. Phosphatidylserine syntase n C18 1 (EC 2.7.8.8), encoded by Shewanella_baltica_S15_bc12__testmultiplegenomes.RAST.CDS.2359 or Shewanella_baltica_S15_bc12__testmultiplegenomes.RAST.CDS.3421.
- 2 H+ + Phosphatidylserine (dioctadec-11-enoyl, n-C18:1) -> CO2 + Phosphatidylethanolamine (dioctadec-11-enoyl, n-C18:1) in the cytosol. Phosphatidylserine decarboxylase n C18 1 (EC 4.1.1.65), encoded by Shewanella_baltica_S15_bc12__testmultiplegenomes.RAST.CDS.575.
- H2O + 1-octadec-11-enoyl-sn-glycerol 3-phosphate <-> 2 H+ + Glycerol 3-phosphate + Octadecenoate (n-C18:1) in the cytosol. Lysophospholipase L1 2 acylglycerophosphotidate n C18 1 periplasm (EC 3.1.1.5), encoded by Shewanella_baltica_S15_bc12__testmultiplegenomes.RAST.CDS.4694.
- Glycerol 3-phosphate + Menaquinone 8 -> Dihydroxyacetone phosphate + Menaquinol 8 in the cytosol. glycerol 3 phosphate dehydrogenase menaquinone 8 (EC 1.1.99.5), encoded by Shewanella_baltica_S15_bc12__testmultiplegenomes.RAST.CDS.886.
- H2O + Dihydroxyacetone phosphate -> Phosphate + Dihydroxyacetone in the cytosol. Glycerone phosphate phosphohydrolase (EC 3.1.3.1, 3.1.3.2), encoded by Shewanella_baltica_S15_bc12__testmultiplegenomes.RAST.CDS.3882 or Shewanella_baltica_S15_bc12__testmultiplegenomes.RAST.CDS.3883 or Shewanella_baltica_S15_bc12__testmultiplegenomes.RAST.CDS.4445 or Shewanella_baltica_S15_bc12__testmultiplegenomes.RAST.CDS.3720 or Shewanella_baltica_S15_bc12__testmultiplegenomes.RAST.CDS.2473.
- Fumarate + Menaquinol 8 <-> Succinate + Menaquinone 8 in the cytosol. fumarate reductase (EC 1.3.99.1), encoded by Shewanella_baltica_S15_bc12__testmultiplegenomes.RAST.CDS.2624 and Shewanella_baltica_S15_bc12__testmultiplegenomes.RAST.CDS.2625.
- dhor_S + Menaquinone 8 -> Orotate + Menaquinol 8 in the cytosol. dihydroorotic acid menaquinone 8 (EC 1.3.3.1), encoded by Shewanella_baltica_S15_bc12__testmultiplegenomes.RAST.CDS.2538.
- H+ + Menaquinol 8 + Trimethylamine N-oxide <-> H2O + Menaquinone 8 + Trimethylamine in the cytosol. Trimethylamine N oxide reductase menaquinol 8, encoded by Shewanella_baltica_S15_bc12__testmultiplegenomes.RAST.CDS.1105 or Shewanella_baltica_S15_bc12__testmultiplegenomes.RAST.CDS.1106.
- H+ + Nicotinamide adenine dinucleotide - reduced + Menaquinone 8 -> Nicotinamide adenine dinucleotide + Menaquinol 8 in the cytosol. NADH dehydrogenase menaquinone 8 0 protons (EC 1.6.5.3), encoded by Shewanella_baltica_S15_bc12__testmultiplegenomes.RAST.CDS.3374.